# Phenylalanine, tyrosine and tryptophan biosynthesis - Staphylococcus aureus subsp. aureus HO 5096 0412 (MRSA)
KEGG pathway sux00400
Organism: Staphylococcus aureus subsp. aureus HO 5096 0412 (MRSA) (Prokaryotes > Bacteria > Bacilli > Staphylococcus)
Genes are placed on KEGG's reference pathway by orthology. The organism may not use every step.
Class: Metabolism > Amino acid metabolism

## Shikimate pathway, phosphoenolpyruvate + erythrose-4P => chorismate (module M00022, complete in this genome)
Step 1: Phosphoenolpyruvate + D-Erythrose 4-phosphate => 2-Dehydro-3-deoxy-D-arabino-heptonate 7-phosphate. Phosphoenolpyruvate + D-Erythrose 4-phosphate + H2O <=> 2-Dehydro-3-deoxy-D-arabino-heptonate 7-phosphate + Orthophosphate (R01826, EC 2.5.1.54). Catalysed by 3-deoxy-7-phosphoheptulonate synthase / chorismate mutase: SAEMRSA15_16450.
Step 2: 2-Dehydro-3-deoxy-D-arabino-heptonate 7-phosphate => 3-Dehydroquinate. 2-Dehydro-3-deoxy-D-arabino-heptonate 7-phosphate <=> 3-Dehydroquinate + Orthophosphate (R03083, EC 4.2.3.4). Catalysed by 3-dehydroquinate synthase: aroB (SAEMRSA15_13260).
Step 3: 3-Dehydroquinate <=> 3-Dehydroshikimate. 3-Dehydroquinate <=> 3-Dehydroshikimate + H2O (R03084, EC 4.2.1.10). Catalysed by 3-dehydroquinate dehydratase I: SAEMRSA15_07310.
Step 4: 3-Dehydroshikimate <=> Shikimate. Shikimate + NADP+ <=> 3-Dehydroshikimate + NADPH + H+ (R02413, EC 1.1.1.25). Catalysed by shikimate dehydrogenase: aroE (SAEMRSA15_15150).
Step 5: Shikimate => Shikimate 3-phosphate. ATP + Shikimate <=> ADP + Shikimate 3-phosphate (R02412, EC 2.7.1.71). Catalysed by shikimate kinase: SAEMRSA15_14580.
Step 6: Shikimate 3-phosphate <=> 5-O-(1-Carboxyvinyl)-3-phosphoshikimate. Phosphoenolpyruvate + Shikimate 3-phosphate <=> Orthophosphate + 5-O-(1-Carboxyvinyl)-3-phosphoshikimate (R03460, EC 2.5.1.19). Catalysed by 3-phosphoshikimate 1-carboxyvinyltransferase: aroA (SAEMRSA15_13250).
Step 7: 5-O-(1-Carboxyvinyl)-3-phosphoshikimate => Chorismate. 5-O-(1-Carboxyvinyl)-3-phosphoshikimate <=> Chorismate + Orthophosphate (R01714, EC 4.2.3.5). Catalysed by chorismate synthase: aroC (SAEMRSA15_13270).

## Tryptophan biosynthesis, chorismate => tryptophan (module M00023, complete in this genome)
Step 1: Chorismate => Anthranilate. Chorismate + Ammonia <=> Anthranilate + Pyruvate + H2O (R00985, EC 4.1.3.27). Catalysed by anthranilate synthase component I: trpE (SAEMRSA15_12150); anthranilate synthase component II: trpG (SAEMRSA15_12160). Alternatively: Chorismate + L-Glutamine <=> Anthranilate + Pyruvate + L-Glutamate (R00986, EC 4.1.3.27). Catalysed by anthranilate synthase component I: trpE; anthranilate synthase component II: trpG.
Step 2: Anthranilate <=> N-(5-Phospho-D-ribosyl)anthranilate. N-(5-Phospho-D-ribosyl)anthranilate + Diphosphate <=> Anthranilate + 5-Phospho-alpha-D-ribose 1-diphosphate (R01073, EC 2.4.2.18). Catalysed by anthranilate phosphoribosyltransferase: trpD (SAEMRSA15_12170).
Step 3: N-(5-Phospho-D-ribosyl)anthranilate <=> 1-(2-Carboxyphenylamino)-1-deoxy-D-ribulose 5-phosphate (R03509, EC 5.3.1.24). Catalysed by phosphoribosylanthranilate isomerase: trpF (SAEMRSA15_12190).
Step 4: 1-(2-Carboxyphenylamino)-1-deoxy-D-ribulose 5-phosphate <=> Indoleglycerol phosphate. 1-(2-Carboxyphenylamino)-1-deoxy-D-ribulose 5-phosphate <=> Indoleglycerol phosphate + CO2 + H2O (R03508, EC 4.1.1.48). Catalysed by indole-3-glycerol phosphate synthase: trpC (SAEMRSA15_12180).
Step 5: Indoleglycerol phosphate <=> L-Tryptophan. L-Serine + Indoleglycerol phosphate <=> L-Tryptophan + D-Glyceraldehyde 3-phosphate + H2O (R02722, EC 4.2.1.20). Catalysed by tryptophan synthase alpha chain: trpA (SAEMRSA15_12210); tryptophan synthase beta chain: trpB (SAEMRSA15_12200).

## Phenylalanine biosynthesis, chorismate => phenylpyruvate => phenylalanine (module M00024, partly present)
Step 1: Chorismate <=> Prephenate (R01715, EC 5.4.99.5). Catalysed by chorismate mutase: SAEMRSA15_15600; 3-deoxy-7-phosphoheptulonate synthase / chorismate mutase: SAEMRSA15_16450.
Step 2: Prephenate => Phenylpyruvate. Prephenate <=> Phenylpyruvate + H2O + CO2 (R01373, EC 4.2.1.51). Catalysed by prephenate dehydratase: SAEMRSA15_18250.
Step 3: Phenylpyruvate <=> L-Phenylalanine. L-Phenylalanine + 2-Oxoglutarate <=> Phenylpyruvate + L-Glutamate (R00694, EC 2.6.1.9). Catalysed by histidinol-phosphate aminotransferase: SAEMRSA15_06500, SAEMRSA15_25830.

## Tyrosine biosynthesis, chorismate => HPP => tyrosine (module M00025, partly present)
Step 1: Chorismate <=> Prephenate. Reaction R01715 (SAEMRSA15_15600, SAEMRSA15_16450), as in step 1 of module M00024.
Step 2: Prephenate <=> 3-(4-Hydroxyphenyl)pyruvate. Prephenate + NAD+ <=> 3-(4-Hydroxyphenyl)pyruvate + CO2 + NADH + H+ (R01728, EC 1.3.1.12). Catalysed by prephenate dehydrogenase: SAEMRSA15_12130.
Step 3: 3-(4-Hydroxyphenyl)pyruvate <=> L-Tyrosine. L-Tyrosine + 2-Oxoglutarate <=> 3-(4-Hydroxyphenyl)pyruvate + L-Glutamate (R00734, EC 2.6.1.9). Catalysed by histidinol-phosphate aminotransferase: SAEMRSA15_06500, SAEMRSA15_25830.

## Further reactions
  L-Arogenate => L-Phenylalanine. L-Arogenate <=> L-Phenylalanine + H2O + CO2 (R00691, EC 4.2.1.51). Catalysed by prephenate dehydratase: SAEMRSA15_18250.
  Indoleglycerol phosphate <=> Indole. Indoleglycerol phosphate <=> Indole + D-Glyceraldehyde 3-phosphate (R02340, EC 4.2.1.20). Catalysed by tryptophan synthase alpha chain: trpA; tryptophan synthase beta chain: trpB.
  Indole => L-Tryptophan. L-Serine + Indole <=> L-Tryptophan + H2O (R00674, EC 4.2.1.20). Catalysed by tryptophan synthase alpha chain: trpA; tryptophan synthase beta chain: trpB.

## Modules complete in this genome
  Shikimate pathway, phosphoenolpyruvate + erythrose-4P => chorismate (M00022)
  Tryptophan biosynthesis, chorismate => tryptophan (M00023)
